Pathway: Biosynthesis of amino acids - Candidatus Babela massiliensis
KEGG pathway dpb01230
Organism: Candidatus Babela massiliensis (Prokaryotes > Bacteria > Bacteria incertae sedis > Babela)
Genes are placed on KEGG's reference pathway by orthology. The organism may not use every step.
Only part of this genome's gene assignments is listed here.
Class: Pathway map

[Reactions]
3-Methyl-2-oxobutanoic acid <=> L-Valine. L-Valine + 2-Oxoglutarate <=> 3-Methyl-2-oxobutanoic acid + L-Glutamate (R01214, EC 2.6.1.42). Catalysed by branched-chain amino acid aminotransferase: ilvE (BABL1_gene_595).
(S)-3-Methyl-2-oxopentanoic acid <=> L-Isoleucine. L-Isoleucine + 2-Oxoglutarate <=> (S)-3-Methyl-2-oxopentanoic acid + L-Glutamate (R02199, EC 2.6.1.42). Catalysed by branched-chain amino acid aminotransferase: ilvE.
Glycerone phosphate <=> D-Glyceraldehyde 3-phosphate. D-Glyceraldehyde 3-phosphate <=> Glycerone phosphate (R01015, EC 5.3.1.1). Catalysed by triosephosphate isomerase (TIM): pgk_tpi (BABL1_gene_227).
2-Phospho-D-glycerate <=> Phosphoenolpyruvate. 2-Phospho-D-glycerate <=> Phosphoenolpyruvate + H2O (R00658, EC 4.2.1.11). Catalysed by enolase 1/2/3: eno (BABL1_gene_313).
D-Ribulose 5-phosphate + Formaldehyde <=> D-arabino-Hex-3-ulose 6-phosphate (R05338, EC 4.1.2.43). Catalysed by 3-hexulose-6-phosphate synthase: hxlA (BABL1_gene_664).
L-Glutamate => L-Glutamine. ATP + L-Glutamate + Ammonia <=> ADP + Orthophosphate + L-Glutamine (R00253, EC 6.3.1.2). Catalysed by glutamine synthetase: glnA2 (BABL1_gene_238).
Glycine <=> L-Serine. 5,10-Methylenetetrahydrofolate + Glycine + H2O <=> Tetrahydrofolate + L-Serine (R00945, EC 2.1.2.1). Catalysed by glycine hydroxymethyltransferase: glyA (BABL1_gene_139).
L-Leucine <=> 4-Methyl-2-oxopentanoate. L-Leucine + 2-Oxoglutarate <=> 4-Methyl-2-oxopentanoate + L-Glutamate (R01090, EC 2.6.1.42). Catalysed by branched-chain amino acid aminotransferase: ilvE.
